Vitamin B6 metabolism in Tepidanaerobacter acetatoxydans (strain DSM 21804 / JCM 16047 / Re1)
Subsystem of Path2Models BMID000000142688, a genome-scale metabolic model of Tepidanaerobacter acetatoxydans (strain DSM 21804 / JCM 16047 / Re1). It holds 4 reactions and 4 genes.
The model assigns no subsystems; reactions are grouped by the KEGG pathway of their KEGG reaction, so a group may be only a fragment of its pathway. Arrows are two-way because the pipeline did not curate directions.

- 2 H(+) + NADH(2-) + (2S)-2-amino-3-oxo-4-(phosphonatooxy)butanoate <-> 4-(phosphonooxy)-L-threonine + NAD(+) in the intracellular. NAD-dependent threonine 4-phosphate dehydrogenase (EC 1.1.1.262), encoded by TEPIRE1_17800.
- H2O + 4-(phosphonooxy)-L-threonine <-> 4-hydroxy-L-threonine + phosphate in the intracellular. O-Phospho-4-hydroxy-L-threonine phospho-lyase (adding water) (EC 4.2.3.1), encoded by TEPIRE1_16980.
- 2-oxoglutarate + 4-(phosphonooxy)-L-threonine <-> (R)-3-hydroxy-2-oxo-4-(phosphonatoooxy)butanoate + L-glutamate in the intracellular. O-Phospho-4-hydroxy-L-threonine:2-oxoglutarate aminotransferase (EC 2.6.1.52), encoded by TEPIRE1_1750.
- H(+) + pyridoxal 5'-phosphate + 3 H2O + L-glutamate + phosphate <-> D-ribulose 5-phosphate(2-) + L-glutamine zwitterion + D-glyceraldehyde 3-phosphate in the intracellular. Pyridoxal 5-phosphate synthase (EC 4.3.3.6), encoded by TEPIRE1_29230.